Carbon fixation pathways in prokaryotes in Granulicella mallensis (strain ATCC BAA-1857 / DSM 23137 / MP5ACTX8)
Subsystem of Path2Models BMID000000140249, a genome-scale metabolic model of Granulicella mallensis (strain ATCC BAA-1857 / DSM 23137 / MP5ACTX8). It holds 25 reactions and 37 genes.
The model assigns no subsystems; reactions are grouped by the KEGG pathway of their KEGG reaction, so a group may be only a fragment of its pathway. Arrows are two-way because the pipeline did not curate directions.

1. Succinate:CoA ligase (ADP-forming), EC 6.2.1.4, 6.2.1.5
   ADP + phosphate + succinyl-CoA(5-) <=> CoA + succinate(2-) + ATP  (intracellular)
   Genes: AciX8_0621 or AciX8_0622
   KEGG R00405

2. Succinate:(acceptor) oxidoreductase, EC 1.3.5.1, 1.3.99.1
   H(+) + succinate(2-) + FAD <=> H(+) + FADH2 + fumarate(2-)  (intracellular)
   Genes: AciX8_1299 or AciX8_1302 or AciX8_1303
   KEGG R00408

3. (S)-malate hydro-lyase (fumarate-forming), EC 4.2.1.2
   H2O + fumarate(2-) <=> (S)-malate  (intracellular)
   Genes: AciX8_0827
   KEGG R01082

4. (S)-malate:NAD+ oxidoreductase, EC 1.1.1.299, 1.1.1.37, 1.1.1.38
   H(+) + NADH(2-) + oxaloacetate <=> NAD(+) + (S)-malate  (intracellular)
   Genes: AciX8_1289
   KEGG R00342

5. succinyl-CoA:malate CoA-transferase, EC 2.8.3.-
   succinyl-CoA(5-) + (S)-malate <=> (S)-malyl-CoA + succinate(2-)  (intracellular)
   Genes: AciX8_0621 or AciX8_0622
   KEGG R00406

6. (S)-3-Hydroxybutanoyl-CoA:NAD+ oxidoreductase, EC 1.1.1.157, 1.1.1.211, 1.1.1.35
   H(+) + NADH(2-) + acetoacetyl-CoA(4-) <=> (S)-3-hydroxybutanoyl-CoA(4-) + NAD(+)  (intracellular)
   Genes: AciX8_1578 or AciX8_2061
   KEGG R01975

7. (S)-3-Hydroxybutanoyl-CoA hydro-lyase, EC 4.2.1.-, 4.2.1.116, 4.2.1.17, 4.2.1.55
   H2O + crotonoyl-CoA(4-) <=> (S)-3-hydroxybutanoyl-CoA(4-)  (intracellular)
   Genes: AciX8_0562
   KEGG R03026

8. isocitrate hydro-lyase (cis-aconitate-forming), EC 4.2.1.3
   H2O + cis-aconitate(3-) <=> isocitrate(3-)  (intracellular)
   Genes: AciX8_4469
   KEGG R01900

9. Isocitrate:NADP+ oxidoreductase (decarboxylating), EC 1.1.1.42
   CO(2) + 2-oxoglutarate + NADPH <=> NADP(+) + isocitrate(3-)  (intracellular)
   Genes: AciX8_1286 or AciX8_3687
   KEGG R00267

10. 3-oxopropanoate:NADP+ oxidoreductase (CoA-malonylating), EC 1.2.1.-, 1.2.1.18, 1.2.1.75
   H(+) + malonyl-CoA(5-) + NADPH <=> CoA + 3-oxopropanoate + NADP(+)  (intracellular)
   Genes: AciX8_1367
   KEGG R00740

11. 5,10-methylenetetrahydrofolate:NADP+ oxidoreductase, EC 1.5.1.5
   (6R)-5,10-methylenetetrahydrofolate + NADP(+) <=> (6R)-5,10-methenyltetrahydrofolate + NADPH  (intracellular)
   Genes: AciX8_4367
   KEGG R01220

12. 5,10-Methenyltetrahydrofolate 5-hydrolase (decyclizing), EC 3.5.4.9, 6.3.4.3
   H2O + (6R)-5,10-methenyltetrahydrofolate <=> H(+) + 10-formyltetrahydrofolate(2-)  (intracellular)
   Genes: AciX8_4367
   KEGG R01655

13. Formate:tetrahydrofolate ligase (ADP-forming), EC 3.5.4.9, 6.3.4.3
   ATP + formate + (6S)-5,6,7,8-tetrahydrofolate <=> 10-formyltetrahydrofolate(2-) + ADP + phosphate  (intracellular)
   Genes: AciX8_2155 or AciX8_3637
   KEGG R00943

14. formate:NADP+ oxidoreductase, EC 1.2.1.2, 1.2.1.43
   formate + NADP(+) <=> CO(2) + NADPH  (intracellular)
   Genes: AciX8_0868 or AciX8_2540
   KEGG R00134

15. phosphate:oxaloacetate carboxy-lyase (adding phosphate;phosphoenolpyruvate-forming), EC 4.1.1.31
   H(+) + oxaloacetate + phosphate <=> CO(2) + H2O + phosphoenolpyruvate  (intracellular)
   Genes: AciX8_0464 or AciX8_0596
   KEGG R00345

16. pyruvate:ferredoxin 2-oxidoreductase (CoA-acetylating), EC 1.2.7.-, 1.2.7.1
   H(+) + CO(2) + reduced ferredoxin + acetyl-CoA(4-) <=> CoA + oxidized ferredoxin + pyruvate  (intracellular)
   Genes: AciX8_1886 or AciX8_4851
   KEGG R01196

17. 2-oxoglutarate:ferredoxin oxidoreductase (decarboxylating), EC 1.2.7.3
   2 H(+) + CO(2) + 2 reduced ferredoxin + succinyl-CoA(5-) <=> CoA + 2 oxidized ferredoxin + 2-oxoglutarate  (intracellular)
   Genes: AciX8_1054 or AciX8_4851 or AciX8_4853
   KEGG R01197

18. ATP:pyruvate,water phosphotransferase, EC 2.7.9.2
   H2O + pyruvate + ATP <=> 2 H(+) + AMP + phosphoenolpyruvate + phosphate  (intracellular)
   Genes: AciX8_1042
   KEGG R00199

19. citrate hydro-lyase (cis-aconitate-forming), EC 4.2.1.3, 4.2.1.4
   H2O + cis-aconitate(3-) <=> citrate  (intracellular)
   Genes: AciX8_4469
   KEGG R01325

20. acetyl-CoA:oxaloacetate C-acetyltransferase [(pro-S)-carboxymethyl-forming, ADP-phosphorylating], EC 2.3.3.8, 4.1.3.6
   CoA + citrate + ATP <=> acetyl-CoA(4-) + oxaloacetate + ADP + phosphate  (intracellular)
   Genes: AciX8_2753 or AciX8_3122
   KEGG R00352

21. Acetate:CoA ligase (AMP-forming), EC 6.2.1.1
   diphosphate(3-) + AMP + acetyl-CoA(4-) <=> CoA + acetate + ATP  (intracellular)
   Genes: AciX8_1246
   KEGG R00235

22. ATP:acetate phosphotransferase, EC 2.7.2.1, 2.7.2.15
   acetyl phosphate(2-) + ADP <=> acetate + ATP  (intracellular)
   Genes: AciX8_1456 or AciX8_4385
   KEGG R00315

23. Acetyl-CoA:acetyl-CoA C-acetyltransferase, EC 2.3.1.16, 2.3.1.9
   CoA + acetoacetyl-CoA(4-) <=> 2 acetyl-CoA(4-)  (intracellular)
   Genes: AciX8_1188
   KEGG R00238

24. Acetyl-CoA:carbon-dioxide ligase (ADP-forming), EC 6.4.1.2
   H(+) + malonyl-CoA(5-) + ADP + phosphate <=> acetyl-CoA(4-) + ATP + bicarbonate  (intracellular)
   Genes: AciX8_0056 or AciX8_1562 or AciX8_1563 or AciX8_2433
   KEGG R00742

25. Methylmalonyl-CoA epimerase, EC 5.1.99.1
   (R)-methylmalonyl-CoA(5-) <=> (S)-methylmalonyl-CoA(5-)  (intracellular)
   Genes: AciX8_4138
   KEGG R02765